Purine metabolism in an organism or community that the file does not name
Subsystem of Cupriavidus_0 (cgj-tang/MAMBO_MCMC_run), a genome-scale metabolic model of an organism or community that the file does not name. It holds 57 reactions and 67 genes.
The model file names no subsystems; reactions are grouped by the subsystem or pathway that their identifiers have in BiGG, VMH, KEGG or MetaCyc, so a group may be only a fragment of its pathway.

reaction | equation | compartment | EC | gene rule | PMID
rxn01747_c0: allantoate amidinohydrolase (decarboxylating) | H2O + 2 H+ + Allantoate → CO2 + NH3 + Ureidoglycine | cytosol_0 | 3.5.3.9 | (kb|g.551.peg.3421) or (kb|g.551.peg.1250) | -
rxn03842_c0: Ureidoglycine aminohydrolase | H2O + Ureidoglycine ⇌ NH3 + Ureidoglycolate | cytosol_0 | 3.5.3.-, 3.5.3.26 | (kb|g.551.peg.3421) or (kb|g.551.peg.1250) | -
rxn01858_c0: Deoxyadenosine aminohydrolase | H2O + H+ + Deoxyadenosine → NH3 + Deoxyinosine | cytosol_0 | 3.5.4.4 | kb|g.551.peg.2050 | -
rxn01985_c0: Deoxyinosine:orthophosphate ribosyltransferase | Phosphate + H+ + Deoxyinosine ⇌ HYXN + deoxyribose-1-phosphate | cytosol_0 | 2.4.2.1, 2.4.2.4 | kb|g.551.peg.701 | -
rxn00836_c0: IMP:pyrophosphate phosphoribosyltransferase | PRPP + HYXN → PPi + IMP | cytosol_0 | 2.4.2.8 | kb|g.551.peg.2532 | -
rxn00832_c0: IMP 1,2-hydrolase (decyclizing) | H2O + IMP ⇌ FAICAR | cytosol_0 | 2.1.2.3, 3.5.4.10 | (kb|g.551.peg.627) and (kb|g.551.peg.627) | -
rxn03137_c0: 10-Formyltetrahydrofolate:5'-phosphoribosyl-5-amino-4- | 10-Formyltetrahydrofolate + AICAR ⇌ Tetrahydrofolate + FAICAR | cytosol_0 | 2.1.2.3 | (kb|g.551.peg.627) and (kb|g.551.peg.627) | -
rxn03004_c0: 10-Formyltetrahydrofolate:5'-phosphoribosylglycinamide | 10-Formyltetrahydrofolate + GAR ⇌ H+ + Tetrahydrofolate + N-Formyl-GAR | cytosol_0 | 2.1.2.2 | kb|g.551.peg.2301 | -
rxn03084_c0: 5'-Phosphoribosylformylglycinamide:L-glutamine amido-ligase | H2O + ATP + L-Glutamine + N-Formyl-GAR → ADP + Phosphate + L-Glutamate + H+ + 5'-Phosphoribosylformylglycinamidine | cytosol_0 | 6.3.5.3 | unknown gene and (kb|g.551.peg.1286) and (kb|g.551.peg.1286) | -
rxn02937_c0: 2-(Formamido)-N1-(5-phosphoribosyl)acetamidine cyclo-ligase | ATP + 5'-Phosphoribosylformylglycinamidine ⇌ ADP + Phosphate + H+ + AIR | cytosol_0 | 6.3.3.1 | kb|g.551.peg.2477 | -
rxn00834_c0: IMP:NAD+ oxidoreductase | H2O + NAD + IMP ⇌ NADH + H+ + XMP | cytosol_0 | 1.1.1.205 | (kb|g.551.peg.4978) or (kb|g.551.peg.5566) or (kb|g.551.peg.1910) | -
rxn00917_c0: Xanthosine-5'-phosphate:L-glutamine amido-ligase (AMP-forming) | H2O + ATP + L-Glutamine + XMP → PPi + AMP + L-Glutamate + H+ + GMP | cytosol_0 | 6.3.5.2 | kb|g.551.peg.1326 | -
rxn00239_c0: ATP:(d)GMP phosphotransferase | ATP + GMP ⇌ ADP + GDP | cytosol_0 | 2.7.4.8 | (kb|g.551.peg.2423) or (kb|g.551.peg.4879) | -
rxn00838_c0: IMP:L-aspartate ligase (GDP-forming) | GTP + L-Aspartate + IMP → Phosphate + GDP + 2 H+ + Adenylosuccinate | cytosol_0 | 6.3.4.4 | (kb|g.551.peg.1754) or (kb|g.551.peg.5612) | -
rxn00800_c0: N6-(1,2-Dicarboxyethyl)AMP AMP-lyase | Adenylosuccinate ⇌ AMP + Fumarate | cytosol_0 | 4.3.2.2 | kb|g.551.peg.2160 | -
rxn03136_c0: 1-(5'-Phosphoribosyl)-5-amino-4-(N-succinocarboxamide)-imidazole | SAICAR ⇌ Fumarate + AICAR | cytosol_0 | 4.3.2.2 | kb|g.551.peg.2160 | -
rxn01297_c0: Xanthine:NAD+ oxidoreductase | H2O + NAD + HYXN ⇌ NADH + H+ + XAN | cytosol_0 | 1.17.1.4 | (kb|g.551.peg.3045) or (kb|g.551.peg.2306) or ((kb|g.551.peg.3584) or (kb|g.551.peg.2657)) or (kb|g.551.peg.4369) or (kb|g.551.peg.3737) | -
rxn01649_c0: Xanthosine:orthophosphate ribosyltransferase | Phosphate + H+ + Xanthosine ⇌ XAN + Ribose 1-phosphate | cytosol_0 | 2.4.2.-, 2.4.2.1 | kb|g.551.peg.701 | -
rxn01522_c0: xanthine:NAD+ oxidoreductase | H2O + NAD + XAN → NADH + H+ + Urate | cytosol_0 | 1.1.1.204, 1.17.1.4 | ((kb|g.551.peg.3045) and ((kb|g.551.peg.3584) or (kb|g.551.peg.2657)) and (kb|g.551.peg.3737)) or (kb|g.551.peg.2306) or (kb|g.551.peg.4369) | -
rxn01544_c0: XMP:pyrophosphate phosphoribosyltransferase | PRPP + XAN → PPi + XMP | cytosol_0 | 2.4.2.22, 2.4.2.8 | (kb|g.551.peg.2532) or (kb|g.551.peg.1811) | -
rxn01138_c0: Adenosine:orthophosphate ribosyltransferase | Phosphate + H+ + Adenosine ⇌ Adenine + Ribose 1-phosphate | cytosol_0 | 2.4.2.1 | kb|g.551.peg.701 | -
rxn00131_c0: AMP phosphoribohydrolase | H2O + AMP ⇌ ribose-5-phosphate + Adenine | cytosol_0 | 3.2.2.4 | kb|g.551.peg.5719 | -
rxn00139_c0: AMP:pyrophosphate phosphoribosyltransferase | PRPP + Adenine → PPi + AMP | cytosol_0 | 2.4.2.7, 2.4.2.8 | kb|g.551.peg.6245 | -
rxn01859_c0: Deoxyadenosine:orthophosphate ribosyltransferase | Phosphate + H+ + Deoxyadenosine ⇌ Adenine + deoxyribose-1-phosphate | cytosol_0 | 2.4.2.1 | kb|g.551.peg.701 | -
rxn01446_c0: Deoxyguanosine:orthophosphate ribosyltransferase | Phosphate + H+ + Deoxyguanosine ⇌ Guanine + deoxyribose-1-phosphate | cytosol_0 | 2.4.2.1, 2.4.2.4 | kb|g.551.peg.701 | -
rxn00915_c0: GMP:pyrophosphate phosphoribosyltransferase | PRPP + Guanine → PPi + GMP | cytosol_0 | 2.4.2.22, 2.4.2.7, 2.4.2.8 | (kb|g.551.peg.2532) or (kb|g.551.peg.1811) | -
rxn01548_c0: guanosine:orthophosphate ribosyltransferase | Phosphate + H+ + Guanosine ⇌ Guanine + Ribose 1-phosphate | cytosol_0 | 2.4.2.1, 2.4.2.15 | kb|g.551.peg.701 | -
rxn01225_c0: Guanine aminohydrolase | H2O + H+ + Guanine → NH3 + XAN | cytosol_0 | 3.5.4.3 | (kb|g.551.peg.1495) or (kb|g.551.peg.2718) | -
rxn01358_c0: inosine:orthophosphate ribosyltransferase | Phosphate + H+ + Inosine ⇌ HYXN + Ribose 1-phosphate | cytosol_0 | 2.4.2.1, 2.4.2.15 | kb|g.551.peg.701 | -
rxn00379_c0: ATP:sulfate adenylyltransferase | ATP + Sulfate + H+ ⇌ PPi + APS | cytosol_0 | 2.7.7.4 | ((kb|g.551.peg.2988) or (kb|g.551.peg.1504)) or ((kb|g.551.peg.2357) or (kb|g.551.peg.1104)) | -
rxn00361_c0: ATP:adenylylsulfate 3'-phosphotransferase | ATP + APS ⇌ ADP + 3-phosphoadenylylsulfate | cytosol_0 | 2.7.1.25 | (kb|g.551.peg.1104) or (kb|g.551.peg.153) | -
rxn01508_c0: ATP:deoxyadenosine 5'-phosphotransferase | ATP + Deoxyadenosine ⇌ ADP + dAMP | cytosol_0 | 2.7.1.76 | (kb|g.551.peg.2211) and (kb|g.551.peg.2211) | -
rxn01127_c0: ATP:AMP phosphotransferase | ATP + dAMP ⇌ ADP + dADP | cytosol_0 | 2.7.4.11, 2.7.4.3 | kb|g.551.peg.725 | -
rxn00839_c0: ATP:nucleoside-diphosphate phosphatransferase | ATP + dADP ⇌ ADP + dATP | cytosol_0 | 2.7.4.6 | kb|g.551.peg.1012 | -
rxn00303_c0: ATP:GTP 3'-pyrophosphotransferase | ATP + GTP ⇌ AMP + Guanosine 5'-triphosphate,3'-diphosphate | cytosol_0 | 2.7.6.5 | (kb|g.551.peg.2397) or (kb|g.551.peg.812) | -
rxn00242_c0: Guanosine-3',5'-bis(diphosphate) 3'-pyrophosphohydrolase | H2O + Guanosine 3',5'-bis(diphosphate) → PPi + GDP | cytosol_0 | 3.1.7.2 | kb|g.551.peg.2397 | -
rxn05231_c0: Ribonucleotide reductase: ADP | ADP + trdrd → H2O + dADP + trdox | cytosol_0 | 1.17.4.1 | (kb|g.551.peg.2526) or (kb|g.551.peg.2937) | -
rxn01137_c0: Adenosine aminohydrolase | H2O + H+ + Adenosine → NH3 + Inosine | cytosol_0 | 3.5.4.4 | kb|g.551.peg.2050 | -
rxn03147_c0: 1-(5-Phosphoribosyl)-5-amino-4-carboxyimidazole:L-aspartate ligase | ATP + L-Aspartate + 5'-Phosphoribosyl-4-carboxy-5-aminoimidazole → ADP + Phosphate + 2 H+ + SAICAR | cytosol_0 | 6.3.2.6 | kb|g.551.peg.92 | -
rxn00095_c0: P1,P4-Bis(5'-nucleosyl)-tetraphosphate nucleotidebisphosphohydrolase | H2O + AppppA → 2 ADP | cytosol_0 | 3.6.1.41 | kb|g.551.peg.203 | -
rxn00775_c0: ADPribose ribophosphohydrolase | H2O + ADPribose → AMP + ribose-5-phosphate | cytosol_0 | 3.6.1.-, 3.6.1.13, 3.6.1.21 | kb|g.551.peg.211 | -
rxn00515_c0: ATP:nucleoside-diphosphate phosphatransferase | ATP + IDP ⇌ ADP + ITP | cytosol_0 | 2.7.4.6 | kb|g.551.peg.1012 | -
rxn00790_c0: 5-Phosphoribosylamine:pyrophosphate phosphoribosyltransferase | H2O + L-Glutamine + PRPP → PPi + L-Glutamate + 5-Phosphoribosylamine | cytosol_0 | 2.4.2.14 | kb|g.551.peg.2646 | -
rxn02895_c0: 5-Phospho-D-ribosylamine:glycine ligase (ADP-forming) | ATP + Glycine + 5-Phosphoribosylamine → ADP + Phosphate + H+ + GAR | cytosol_0 | 6.3.4.13 | kb|g.551.peg.2133 | -
rxn00097_c0: ATP:AMP phosphotransferase | ATP + AMP ⇌ 2 ADP | cytosol_0 | 2.7.4.3 | kb|g.551.peg.725 | -
rxn02938_c0: 1-(5-Phospho-D-ribosyl)-5-amino-4-imidazolecarboxylate carboxy-lyase | H+ + 5'-Phosphoribosyl-4-carboxy-5-aminoimidazole → CO2 + AIR | cytosol_0 | 4.1.1.21 | (kb|g.551.peg.909) or (kb|g.551.peg.805) | -
rxn05233_c0: Ribonucleotide reductase: GDP | GDP + trdrd → H2O + dGDP + trdox | cytosol_0 | 1.17.4.1 | (kb|g.551.peg.2526) or (kb|g.551.peg.2937) | -
rxn01509_c0: ATP:(d)GMP phosphotransferase | ATP + dGMP ⇌ ADP + dGDP | cytosol_0 | 2.7.4.12, 2.7.4.8 | (kb|g.551.peg.2423) or (kb|g.551.peg.4879) | -
rxn01353_c0: ATP:nucleoside-diphosphate phosphatransferase | ATP + dGDP ⇌ ADP + dGTP | cytosol_0 | 2.7.4.6 | kb|g.551.peg.1012 | -
rxn01352_c0: dGTP triphosphohydrolase | H2O + dGTP ⇌ H+ + Deoxyguanosine + Triphosphate | cytosol_0 | 3.1.5.1 | (kb|g.551.peg.3089) or (kb|g.551.peg.2111) | -
rxn01444_c0: ATP:deoxyguanosine 5'-phosphotransferase | ATP + Deoxyguanosine ⇌ ADP + dGMP | cytosol_0 | 2.7.1.113 | (kb|g.551.peg.2211) and (kb|g.551.peg.2211) | -
rxn00065_c0: ATP pyrophosphate-lyase (cyclizing) | ATP → PPi + cAMP | cytosol_0 | 4.6.1.1 | (kb|g.551.peg.3716) or (kb|g.551.peg.6402) or (kb|g.551.peg.3093) or (kb|g.551.peg.5561) or (kb|g.551.peg.1827) or (kb|g.551.peg.4350) or (kb|g.551.peg.484) or (kb|g.551.peg.5714) or (kb|g.551.peg.3383) or (kb|g.551.peg.6565) | -
rxn00237_c0: ATP:nucleoside-diphosphate phosphatransferase | ATP + GDP ⇌ ADP + GTP | cytosol_0 | 2.7.4.6 | kb|g.551.peg.1012 | -
rxn00101_c0: Urea amidohydrolase | H2O + 2 H+ + Urea → CO2 + 2 NH3 | cytosol_0 | 3.5.1.5 | ((kb|g.551.peg.583) and (kb|g.551.peg.116) and (kb|g.551.peg.161) and (kb|g.551.peg.442)) or ((kb|g.551.peg.789) and (kb|g.551.peg.715) and (kb|g.551.peg.765)) | -
rxn00062_c0: ATP phosphohydrolase (protein-secreting) | H2O + ATP → ADP + Phosphate + H+ | cytosol_0 | 3.6.1.15, 3.6.1.3, 3.6.1.5 | unknown gene | -
rxn04457_c0: rxn04457 | H+ + 5-Hydroxy-2-oxo-4-ureido-2,5-dihydro-1H-imidazole-5-carboxylate → CO2 + (R)-Allantoin | cytosol_0 | - | unknown gene | -
rxn04456_c0: rxn04456 | H+ + 5-Hydroxy-2-oxo-4-ureido-2,5-dihydro-1H-imidazole-5-carboxylate → CO2 + Allantoin | cytosol_0 | 4.1.1.- | unknown gene | -